One subsystem of AGORA2 Enterococcus faecalis T18, a genome-scale metabolic model of Enterococcus faecalis T18, version 2.01: 24 reactions and 8 genes.

reaction | equation | compartment | EC | gene rule | PMID
Chorismate pyruvate lyase | chorismate → 4-hydroxybenzoate + Pyruvate | cytosol | 4.1.3.40 | - | -
Hydroxybenzoate octaprenyltransferase | 4-hydroxybenzoate + all-trans-Octaprenyl diphosphate → 3-Octaprenyl-4-hydroxybenzoate + Diphosphate | cytosol | 2.5.1.39 | - | -
Octaprenyl-hydroxybenzoate decarboxylase | 3-Octaprenyl-4-hydroxybenzoate + H+ → 2-Octaprenylphenol + CO2 | cytosol | 4.1.1.- | - | -
2-Octaprenylphenol hydroxylase (anaerobic) | 2-Octaprenylphenol + 2 ATP + 3 H2O + NAD+ → 2-Octaprenyl-6-hydroxyphenol + 2 ADP + 3 H+ + NADH + 2 phosphate | cytosol | - | - | -
2-octaprenyl-6-hydroxyphenol methylase | 2-Octaprenyl-6-hydroxyphenol + S-Adenosyl-L-methionine → 2-Octaprenyl-6-methoxyphenol + S-Adenosyl-L-homocysteine + H+ | cytosol | 2.1.1.222, 2.1.1.64 | - | -
2-octaprenyl-6-methoxyphenol hydroxylase (anaerobic) | 2-Octaprenyl-6-methoxyphenol + 2 ATP + 3 H2O + NAD+ → 2-Octaprenyl-6-methoxy-1,4-benzoquinol + 2 ADP + 3 H+ + NADH + 2 phosphate | cytosol | 1.14.13.- | - | -
2-Octaprenyl-6-methoxy-benzoquinol methylase | 2-Octaprenyl-6-methoxy-1,4-benzoquinol + S-Adenosyl-L-methionine → 2-Octaprenyl-3-methyl-6-methoxy- 1,4-benzoquinol + S-Adenosyl-L-homocysteine + H+ | cytosol | 2.1.1.201 | - | -
2-Octaprenyl-3-methyl-6-methoxy-1,4-benzoquinol hydroxylase (anaerobic) | 2-Octaprenyl-3-methyl-6-methoxy- 1,4-benzoquinol + 2 ATP + 3 H2O + NAD+ → 2-Octaprenyl-3-methyl-5-hydroxy-6-methoxy-1,4-benzoquinol + 2 ADP + 3 H+ + NADH + 2 phosphate | cytosol | 1.14.13.- | - | -
3-Dimethylubiquinonol 3-methyltransferase | 2-Octaprenyl-3-methyl-5-hydroxy-6-methoxy-1,4-benzoquinol + S-Adenosyl-L-methionine → S-Adenosyl-L-homocysteine + H+ + Ubiquinol-8 | cytosol | 2.1.1.64 | - | -
S-adenosylmethione,2-demthylmenaquinone methyltransferase (menaquinone 7) | S-Adenosyl-L-homocysteine + Menaquinol 7 + NADP+ → 2-Demethylmenaquinone 7 + S-Adenosyl-L-methionine + NADPH | cytosol | - | - | -
1,4-dihydroxy-2-naphthoate polyprenyltransferase | 2-Demethylmenaquinone 7 + CO2 + NADH + Diphosphate → 1,4-Dihydroxy-2-naphthoate + all-trans-Heptaprenyl diphosphate + NAD+ | cytosol | 2.5.1.74 | - | -
1,4-dihydroxy-2-naphthoate octaprenyltransferase | 1,4-Dihydroxy-2-naphthoate + all-trans-Octaprenyl diphosphate → 2-Demethylmenaquinone 8 + CO2 + H+ + Diphosphate | cytosol | - | 1169296.3.1734.peg | -
S-adenosylmethione:2-demthylmenaquinone methyltransferase (menaquinone 8) | 2-Demethylmenaquinone 8 + S-Adenosyl-L-methionine ⇌ S-Adenosyl-L-homocysteine + H+ + Menaquinone 8 | cytosol | - | - | -
1,4-dihydroxy-2-naphthoate octaprenyltransferase | 1,4-Dihydroxy-2-naphthoate + H+ + all-trans-Octaprenyl diphosphate → 2-Demethylmenaquinol 8 + CO2 + Diphosphate | cytosol | 2.5.1.74 | - | -
S-adenosylmethione:2-demthylmenaquinole methyltransferase (menaquinone 8) | 2-Demethylmenaquinol 8 + S-Adenosyl-L-methionine → S-Adenosyl-L-homocysteine + H+ + Menaquinol 8 | cytosol | 2.1.1.163 | - | -
2 succinyl 6 hydroxy 2 4 cyclohexadiene 1 carboxylate synthase | 2-Oxoglutarate + H+ + Isochorismate ⇌ 2-Succinyl-6-hydroxy-2,4-cyclohexadiene-1-carboxylate + CO2 + Pyruvate | cytosol | 4.2.99.20, 2.2.1.9 | - | -
O-succinylbenzoate-CoA synthase | 2-Succinyl-6-hydroxy-2,4-cyclohexadiene-1-carboxylate → H2O + o-Succinylbenzoate | cytosol | 4.2.1.- | 1169296.3.369.peg | -
o-succinylbenzoate-CoA ligase | ATP + CoA + o-Succinylbenzoate → AMP + Diphosphate + O-Succinylbenzoyl-CoA | cytosol | 6.2.1.26 | 1169296.3.365.peg | -
1,4-dihydroxy-2-naphthoyl-CoA synthase | H+ + O-Succinylbenzoyl-CoA → 1,4-Dihydroxy-2-naphthoyl-CoA + H2O | cytosol | - | WMY_RS05170 | -
1,4-dihydroxy-2-naphthoyl-CoA hydrolase | 1,4-Dihydroxy-2-naphthoyl-CoA + H2O → CoA + 1,4-Dihydroxy-2-naphthoate + H+ | cytosol | - | - | -
naphthoate synthase | O-Succinylbenzoyl-CoA → CoA + 1,4-Dihydroxy-2-naphthoate | cytosol | 4.1.3.36 | 1169296.3.364.peg | -
isochorismate synthase | chorismate ⇌ Isochorismate | cytosol | 5.4.99.6 | 1169296.3.366.peg | -
2-succinyl-5-enolpyruvyl-6-hydroxy-3-cyclohexene-1-carboxylic-acid synthase | 2-Oxoglutarate + H+ + Isochorismate → 2-Succinyl-5-enolpyruvyl-6-hydroxy-3-cyclohexene-1-carboxylate + CO2 | cytosol | 2.2.1.9 | 1169296.3.367.peg | -
2-succinyl-6-hydroxy-2,4-cyclohexadiene-1-carboxylate synthase | 2-Succinyl-5-enolpyruvyl-6-hydroxy-3-cyclohexene-1-carboxylate → 2-Succinyl-6-hydroxy-2,4-cyclohexadiene-1-carboxylate + Pyruvate | cytosol | 4.2.99.20 | 1169296.3.368.peg | -

Genes: 1169296.3.1734.peg, WMY_RS05170, 1169296.3.366.peg, 1169296.3.364.peg, 1169296.3.367.peg, 1169296.3.368.peg, 1169296.3.365.peg, 1169296.3.369.peg

Subsystem: Ubiquinone and other terpenoid-quinone biosynthesis